One subsystem of Path2Models BMID000000141304, a genome-scale metabolic model of Escherichia coli (strain K12 / DH10B): 3 reactions and 4 genes.
The model assigns no subsystems; reactions are grouped by the KEGG pathway of their KEGG reaction, so a group may be only a fragment of its pathway. Arrows are two-way because the pipeline did not curate directions.

reaction | equation | compartment | EC | gene rule | PMID
L-tyrosine:2-oxoglutarate aminotransferase | 2-oxoglutarate + L-tyrosine zwitterion <-> 3-(4-hydroxyphenyl)pyruvate + L-glutamate | intracellular | 2.6.1.1, 2.6.1.5, 2.6.1.57, 2.6.1.9 | ECDH10B_0998 or ECDH10B_2169 or ECDH10B_4243 | -
L-Tyrosine:oxygen oxidoreductase (deaminating) | H(+) + H2O + dioxygen + L-tyrosine zwitterion <-> H(+) + NH4(+) + 3-(4-hydroxyphenyl)pyruvate + hydrogen peroxide | intracellular | 1.4.3.2 | ECDH10B_0998 or ECDH10B_2169 or ECDH10B_4243 | -
4-(2-Aminoethyl)-1,2-benzenediol:oxygen oxidoreductase(deaminating)(flavin-containing) | H2O + dopamine + dioxygen <-> 3,4-dihydroxyphenylacetaldehyde + NH4(+) + hydrogen peroxide | intracellular | 1.4.3.21, 1.4.3.4, 1.4.3.6, 1.4.9.2 | ECDH10B_1511 | -

Subsystem: Isoquinoline alkaloid biosynthesis